A KEGG organism pathway
Organism: Sediminicoccus rosea (Prokaryotes > Bacteria > Alphaproteobacteria > Sediminicoccus) (part 1 of 2)
Genes are placed on KEGG's reference pathway by orthology. The organism may not use every step.

## Reaction sequence 1
1. D-Fructose 6-phosphate + D-Glyceraldehyde 3-phosphate <=> D-Erythrose 4-phosphate + D-Xylulose 5-phosphate (R01067, EC 2.2.1.1). Catalysed by transketolase: tkt (LHU95_21075), LHU95_21830, LHU95_21835.
2. D-Erythrose 4-phosphate + D-Fructose 6-phosphate <=> Sedoheptulose 7-phosphate + D-Glyceraldehyde 3-phosphate. Sedoheptulose 7-phosphate + D-Glyceraldehyde 3-phosphate <=> D-Erythrose 4-phosphate + D-Fructose 6-phosphate (R08575, EC 2.2.1.2). Catalysed by transaldolase: fsa (LHU95_21085).
3. Sedoheptulose 7-phosphate + D-Glyceraldehyde 3-phosphate <=> D-Ribose 5-phosphate + D-Xylulose 5-phosphate (R01641, EC 2.2.1.1). Catalysed by transketolase: tkt, LHU95_21830, LHU95_21835.
4. D-Xylulose 5-phosphate <=> D-Ribulose 5-phosphate. D-Ribulose 5-phosphate <=> D-Xylulose 5-phosphate (R01529, EC 5.1.3.1). Catalysed by ribulose-phosphate 3-epimerase: rpe (LHU95_22350).
5. D-Ribulose 5-phosphate <=> D-Ribose 5-phosphate. D-Ribose 5-phosphate <=> D-Ribulose 5-phosphate (R01056, EC 5.3.1.6). Catalysed by ribose 5-phosphate isomerase B: rpiB (LHU95_20430).

## Reaction sequence 2 (genes listed for only part of it)
1. Oxaloacetate + Propanoyl-CoA <=> 2-Methylcitrate. 2-Methylcitrate + CoA <=> Propanoyl-CoA + Oxaloacetate + H2O (R00931, EC 2.3.3.5). Catalysed by 2-methylcitrate synthase: LHU95_06415.
2. 2-Methylcitrate <=> 2-Methyl-trans-aconitate. Reaction R11263. No gene is listed for this step.
3. 2-Methyl-trans-aconitate <=> (Z)-But-2-ene-1,2,3-tricarboxylate. Reaction R11264. No gene is listed for this step.
- Alternative to steps 2-3: 2-Methylcitrate <=> (Z)-But-2-ene-1,2,3-tricarboxylate. 2-Methylcitrate <=> (Z)-But-2-ene-1,2,3-tricarboxylate + H2O (R04424, EC 4.2.1.79). Catalysed by 2-methylcitrate dehydratase: LHU95_06405.
4. (Z)-But-2-ene-1,2,3-tricarboxylate <=> (2S,3R)-3-Hydroxybutane-1,2,3-tricarboxylate. (2S,3R)-3-Hydroxybutane-1,2,3-tricarboxylate <=> (Z)-But-2-ene-1,2,3-tricarboxylate + H2O (R04425, EC 4.2.1.99). Catalysed by aconitate hydratase A / 2-methylisocitrate dehydratase: acnA (LHU95_20910).
5. (2S,3R)-3-Hydroxybutane-1,2,3-tricarboxylate <=> Succinate. (2S,3R)-3-Hydroxybutane-1,2,3-tricarboxylate <=> Pyruvate + Succinate (R00409, EC 4.1.3.30). Catalysed by isocitrate/methylisocitrate lyase: aceA (LHU95_19670); methylisocitrate lyase: prpB (LHU95_13730).
6. Succinate <=> Fumarate. Quinone + Succinate <=> Hydroquinone + Fumarate (R02164, EC 1.3.5.1). Catalysed by succinate dehydrogenase flavoprotein subunit: sdhA (LHU95_04090); succinate dehydrogenase iron-sulfur subunit: LHU95_04095; succinate dehydrogenase cytochrome b subunit: sdhC (LHU95_04080); succinate dehydrogenase membrane anchor subunit: sdhD (LHU95_04085); succinate dehydrogenase flavoprotein subunit: LHU95_07410; succinate dehydrogenase iron-sulfur subunit: LHU95_07440; succinate dehydrogenase subunit C: LHU95_07435; succinate dehydrogenase subunit D: sdhC (LHU95_07430).
7. Fumarate <=> (S)-Malate. (S)-Malate <=> Fumarate + H2O (R01082, EC 4.2.1.2). Catalysed by fumarate hydratase, class I: LHU95_13010; fumarate hydratase, class II: LHU95_13030.
8. (S)-Malate <=> Oxaloacetate. (S)-Malate + NAD+ <=> Oxaloacetate + NADH + H+ (R00342, EC 1.1.1.37). Catalysed by malate dehydrogenase: mdh (LHU95_20505).

## Reaction sequence 3
1. Nitrate <=> Nitrite. Nitrite + Acceptor + H2O <=> Nitrate + Reduced acceptor (R00798, EC 1.7.99.-). Catalysed by assimilatory nitrate reductase catalytic subunit: LHU95_18825.
2. Nitrite <=> Ammonia. Ammonia + 2 H2O + 6 Oxidized ferredoxin <=> Nitrite + 6 Reduced ferredoxin + 6 H+ (R00790, EC 1.7.7.1). Catalysed by ferredoxin-nitrite reductase: LHU95_18835.

## Reaction sequence 4
1. (S)-Malate <=> Pyruvate + CO2. (S)-Malate + NADP+ <=> Pyruvate + CO2 + NADPH + H+ (R00216, EC 1.1.1.40). Catalysed by malate dehydrogenase (oxaloacetate-decarboxylating)(NADP+): LHU95_18635, LHU95_23120.
2. Pyruvate <=> Phosphoenolpyruvate. ATP + Pyruvate + Orthophosphate <=> AMP + Phosphoenolpyruvate + Diphosphate (R00206, EC 2.7.9.1). Catalysed by pyruvate, orthophosphate dikinase: ppdK (LHU95_04110).

## Reaction sequence 5 (genes listed for only part of it)
1. CO2 + D-Ribulose 1,5-bisphosphate <=> 3-Phospho-D-glycerate. Reaction R00024. No gene is listed for this step.
2. 3-Phospho-D-glycerate <=> 3-Phospho-D-glyceroyl phosphate. ATP + 3-Phospho-D-glycerate <=> ADP + 3-Phospho-D-glyceroyl phosphate (R01512, EC 2.7.2.3). Catalysed by phosphoglycerate kinase: LHU95_21065.
3. 3-Phospho-D-glyceroyl phosphate <=> D-Glyceraldehyde 3-phosphate. D-Glyceraldehyde 3-phosphate + Orthophosphate + NAD+ <=> 3-Phospho-D-glyceroyl phosphate + NADH + H+ (R01061, EC 1.2.1.12). Catalysed by glyceraldehyde 3-phosphate dehydrogenase (phosphorylating): gap (LHU95_21070).
4. D-Glyceraldehyde 3-phosphate <=> Glycerone phosphate (R01015, EC 5.3.1.1). Catalysed by triosephosphate isomerase (TIM): tpiA (LHU95_13540).
5. D-Glyceraldehyde 3-phosphate + Glycerone phosphate <=> D-Fructose 1,6-bisphosphate. D-Fructose 1,6-bisphosphate <=> Glycerone phosphate + D-Glyceraldehyde 3-phosphate (R01068, EC 4.1.2.13). Catalysed by fructose-bisphosphate aldolase, class I: LHU95_13615.
6. D-Fructose 1,6-bisphosphate <=> D-Fructose 6-phosphate. D-Fructose 1,6-bisphosphate + H2O <=> D-Fructose 6-phosphate + Orthophosphate (R00762, EC 3.1.3.11). Catalysed by fructose-1,6-bisphosphatase II: glpX (LHU95_07830).
7. D-Fructose 6-phosphate + D-Glyceraldehyde 3-phosphate <=> D-Erythrose 4-phosphate + D-Xylulose 5-phosphate. Reaction R01067 (tkt, LHU95_21830, LHU95_21835), as in step 1 of reaction sequence 1.
8. D-Erythrose 4-phosphate + Glycerone phosphate <=> Sedoheptulose 1,7-bisphosphate. Sedoheptulose 1,7-bisphosphate <=> Glycerone phosphate + D-Erythrose 4-phosphate (R01829, EC 4.1.2.13). Catalysed by fructose-bisphosphate aldolase, class I: LHU95_13615.
9. From the product of step 7: D-Erythrose 4-phosphate + D-Fructose 6-phosphate <=> Sedoheptulose 7-phosphate + D-Glyceraldehyde 3-phosphate. Reaction R08575 (fsa), as in step 2 of reaction sequence 1.
10. From the product of step 8: Sedoheptulose 1,7-bisphosphate <=> Sedoheptulose 7-phosphate. Reaction R01845. No gene is listed for this step.
11. Sedoheptulose 7-phosphate + D-Glyceraldehyde 3-phosphate <=> D-Ribose 5-phosphate + D-Xylulose 5-phosphate. Reaction R01641 (tkt, LHU95_21830, LHU95_21835), as in step 3 of reaction sequence 1.
12. D-Ribose 5-phosphate <=> D-Ribulose 5-phosphate. Reaction R01056 (rpiB), as in step 5 of reaction sequence 1.
13. From the product of step 11: D-Xylulose 5-phosphate <=> D-Ribulose 5-phosphate. Reaction R01529 (rpe), as in step 4 of reaction sequence 1.
14. D-Ribulose 5-phosphate <=> D-Ribulose 1,5-bisphosphate. Reaction R01523. No gene is listed for this step.

## Reaction sequence 6 (genes listed for only part of it)
1. beta-D-Glucose 6-phosphate <=> D-Glucono-1,5-lactone 6-phosphate. Reaction R02736 or R10907. No gene is listed for this step.
2. D-Glucono-1,5-lactone 6-phosphate <=> 6-Phospho-D-gluconate. Reaction R02035. No gene is listed for this step.
3. 6-Phospho-D-gluconate <=> D-Ribulose 5-phosphate. 6-Phospho-D-gluconate + NADP+ <=> D-Ribulose 5-phosphate + CO2 + NADPH + H+ (R01528, EC 1.1.1.44). Catalysed by 6-phosphogluconate dehydrogenase: gnd (LHU95_00145). Alternatively: 6-Phospho-D-gluconate + NAD+ <=> D-Ribulose 5-phosphate + CO2 + NADH + H+ (R10221, EC 1.1.1.343). Catalysed by 6-phosphogluconate dehydrogenase: gnd.
4. D-Ribulose 5-phosphate <=> D-Xylulose 5-phosphate. Reaction R01529 (rpe), as in step 4 of reaction sequence 1.
5. From the product of step 3: D-Ribulose 5-phosphate <=> D-Ribose 5-phosphate. Reaction R01056 (rpiB), as in step 5 of reaction sequence 1.
6. D-Ribose 5-phosphate + D-Xylulose 5-phosphate <=> Sedoheptulose 7-phosphate + D-Glyceraldehyde 3-phosphate. Reaction R01641 (tkt, LHU95_21830, LHU95_21835), as in step 3 of reaction sequence 1.
7. Sedoheptulose 7-phosphate + D-Glyceraldehyde 3-phosphate <=> D-Erythrose 4-phosphate + D-Fructose 6-phosphate. Reaction R08575 (fsa), as in step 2 of reaction sequence 1.
8. D-Erythrose 4-phosphate + D-Xylulose 5-phosphate <=> D-Fructose 6-phosphate + D-Glyceraldehyde 3-phosphate. Reaction R01067 (tkt, LHU95_21830, LHU95_21835), as in step 1 of reaction sequence 1.
9. D-Fructose 6-phosphate <=> alpha-D-Glucose 6-phosphate. alpha-D-Glucose 6-phosphate <=> D-Fructose 6-phosphate (R13199, EC 5.3.1.9). Catalysed by glucose-6-phosphate isomerase: pgi (LHU95_12080).
10. alpha-D-Glucose 6-phosphate <=> beta-D-Glucose 6-phosphate (R02739, EC 5.3.1.9). Catalysed by glucose-6-phosphate isomerase: pgi.

## Reaction sequence 7 (genes listed for only part of it)
1. Acetyl-CoA <=> Pyruvate. Reaction R01196 or R10866. No gene is listed for this step.
2. Pyruvate <=> Phosphoenolpyruvate. Reaction R00206 (ppdK), as in step 2 of reaction sequence 4.
3. Phosphoenolpyruvate <=> Oxaloacetate. Orthophosphate + Oxaloacetate <=> H2O + Phosphoenolpyruvate + CO2 (R00345, EC 4.1.1.31). Catalysed by phosphoenolpyruvate carboxylase: LHU95_08305.
4. Oxaloacetate <=> (S)-Malate. Reaction R00342 (mdh), as in step 8 of reaction sequence 2.
5. (S)-Malate <=> Fumarate. Reaction R01082 (LHU95_13010, LHU95_13030), as in step 7 of reaction sequence 2.
6. Fumarate <=> Succinate. Reaction R02164 (sdhA, LHU95_04095, sdhC, sdhD, LHU95_07410, LHU95_07440, LHU95_07435), as in step 6 of reaction sequence 2.
7. Succinate <=> Succinyl-CoA. ATP + Succinate + CoA <=> ADP + Orthophosphate + Succinyl-CoA (R00405, EC 6.2.1.5). Catalysed by succinyl-CoA synthetase alpha subunit: sucD (LHU95_20490); succinyl-CoA synthetase beta subunit: sucC (LHU95_20495).
8. Succinyl-CoA <=> 2-Oxoglutarate. Reaction R01197. No gene is listed for this step.
9. 2-Oxoglutarate <=> Isocitrate. Isocitrate + NADP+ <=> 2-Oxoglutarate + CO2 + NADPH + H+ (R00267, EC 1.1.1.42). Catalysed by isocitrate dehydrogenase: LHU95_22535.
10. Isocitrate <=> cis-Aconitate. Isocitrate <=> cis-Aconitate + H2O (R01900, EC 4.2.1.3). Catalysed by aconitate hydratase A / 2-methylisocitrate dehydratase: acnA.
11. cis-Aconitate <=> Citrate. Citrate <=> cis-Aconitate + H2O (R01325, EC 4.2.1.3). Catalysed by aconitate hydratase A / 2-methylisocitrate dehydratase: acnA.
12. Citrate <=> (3S)-Citryl-CoA. Reaction R01322. No gene is listed for this step.
13. (3S)-Citryl-CoA <=> Oxaloacetate + Acetyl-CoA. Reaction R00354. No gene is listed for this step.

## Reaction sequence 8 (genes listed for only part of it)
1. Glycine <=> L-Serine. 5,10-Methylenetetrahydrofolate + Glycine + H2O <=> Tetrahydrofolate + L-Serine (R00945, EC 2.1.2.1). Catalysed by glycine hydroxymethyltransferase: LHU95_20420.
2. L-Serine <=> Hydroxypyruvate. L-Serine + Glyoxylate <=> Hydroxypyruvate + Glycine (R00588, EC 2.6.1.45). Catalysed by alanine-glyoxylate transaminase / serine-glyoxylate transaminase / serine-pyruvate transaminase: LHU95_01985, LHU95_05815.
3. Hydroxypyruvate <=> D-Glycerate. D-Glycerate + NAD+ <=> Hydroxypyruvate + NADH + H+ (R01388, EC 1.1.1.81). Catalysed by glyoxylate/hydroxypyruvate reductase: LHU95_01785, LHU95_03085, LHU95_08255.
4. D-Glycerate <=> 2-Phospho-D-glycerate. D-Glycerate + ATP <=> 2-Phospho-D-glycerate + ADP (R08572, EC 2.7.1.165). Catalysed by glycerate 2-kinase: LHU95_19700.
5. 2-Phospho-D-glycerate <=> Phosphoenolpyruvate. 2-Phospho-D-glycerate <=> Phosphoenolpyruvate + H2O (R00658, EC 4.2.1.11). Catalysed by enolase 1/2/3: eno (LHU95_09020).
6. Phosphoenolpyruvate <=> Oxaloacetate. Reaction R00345 (LHU95_08305), as in step 3 of reaction sequence 7.
7. Oxaloacetate <=> (S)-Malate. Reaction R00342 (mdh), as in step 8 of reaction sequence 2.
8. (S)-Malate <=> L-Malyl-CoA. Reaction R01256. No gene is listed for this step.
9. L-Malyl-CoA <=> Glyoxylate. Reaction R00473. No gene is listed for this step.
10. Glyoxylate <=> Glycine. Reaction R00588 (LHU95_01985, LHU95_05815), as in step 2 of reaction sequence 8.

## Reaction sequence 9 (genes listed for only part of it)
1. Nicotinate <=> 6-Hydroxynicotinate. Nicotinate + H2O + 2 Ferricytochrome <=> 6-Hydroxynicotinate + 2 Ferrocytochrome + 2 H+ (R09473, EC 1.17.2.1). Catalysed by nicotinate dehydrogenase subunit A: LHU95_07645, LHU95_08455; nicotinate dehydrogenase subunit B: LHU95_08460.
2. 6-Hydroxynicotinate <=> 2,5-Dihydroxypyridine. 6-Hydroxynicotinate + NADH + Oxygen + H+ <=> 2,5-Dihydroxypyridine + NAD+ + CO2 + H2O (R08764, EC 1.14.13.114). Catalysed by 6-hydroxynicotinate 3-monooxygenase: LHU95_08710.
3. 2,5-Dihydroxypyridine <=> N-Formylmaleamic acid. 2,5-Dihydroxypyridine + Oxygen <=> N-Formylmaleamic acid (R09125, EC 1.13.11.9). Catalysed by 2,5-dihydroxypyridine 5,6-dioxygenase: LHU95_20255.
4. N-Formylmaleamic acid <=> Maleamate. Reaction R09126. No gene is listed for this step.
5. Maleamate <=> Maleic acid. Maleic acid + Ammonia <=> Maleamate + H2O (R03540, EC 3.5.1.107). Catalysed by maleamate amidohydrolase: LHU95_04835, LHU95_19615.
6. Maleic acid <=> Fumarate (R01087, EC 5.2.1.1). Catalysed by maleate isomerase: LHU95_02130, LHU95_04150, LHU95_04885, LHU95_09895, LHU95_18980.

## Reaction sequence 10 (genes listed for only part of it)
1. Sulfate <=> Adenylyl sulfate. ATP + Sulfate <=> Diphosphate + Adenylyl sulfate (R00529, EC 2.7.7.4). Catalysed by bifunctional enzyme CysN/CysC: cysN (LHU95_20845); sulfate adenylyltransferase subunit 2: cysD (LHU95_20850).
2. Adenylyl sulfate <=> 3'-Phosphoadenylyl sulfate. ATP + Adenylyl sulfate <=> ADP + 3'-Phosphoadenylyl sulfate (R00509, EC 2.7.1.25). Catalysed by bifunctional enzyme CysN/CysC: cysN.
3. 3'-Phosphoadenylyl sulfate <=> Sulfite. Reaction R02021. No gene is listed for this step.
4. Sulfite <=> Hydrogen sulfide. Hydrogen sulfide + 3 NADP+ + 3 H2O <=> Sulfite + 3 NADPH + 3 H+ (R00858, EC 1.8.1.2). Catalysed by sulfite reductase (NADPH) flavoprotein alpha-component: LHU95_15340, LHU95_18830. Alternatively: Hydrogen sulfide + 6 Oxidized ferredoxin + 3 H2O <=> Sulfite + 6 Reduced ferredoxin + 6 H+ (R00859, EC 1.8.7.1). Catalysed by sulfite reductase (ferredoxin): LHU95_18125.

## Reaction sequence 11 (genes listed for only part of it)
1. S,S-Dimethyl-beta-propiothetin <=> 3-(Methylthio)propanoate. Reaction R10333. No gene is listed for this step.
2. 3-(Methylthio)propanoate <=> 3-(Methylthio)propanoyl-CoA. ATP + 3-(Methylthio)propanoate + CoA <=> AMP + Diphosphate + 3-(Methylthio)propanoyl-CoA (R10820, EC 6.2.1.44). Catalysed by 3-(methylthio)propionyl---CoA ligase: LHU95_02640, LHU95_22135.
3. 3-(Methylthio)propanoyl-CoA <=> 3-(Methylthio)acryloyl-CoA. 3-(Methylthio)propanoyl-CoA + Acceptor <=> 3-(Methylthio)acryloyl-CoA + Reduced acceptor (R11130, EC 1.3.99.41). Catalysed by 3-(methylsulfanyl)propanoyl-CoA dehydrogenase: LHU95_04710.
4. 3-(Methylthio)acryloyl-CoA <=> Methanethiol + Acetaldehyde. Reaction R10936. No gene is listed for this step.

## Further reactions
- Acetyl-CoA <=> Malonyl-CoA. ATP + Acetyl-CoA + HCO3- <=> ADP + Orthophosphate + Malonyl-CoA (R00742, EC 6.4.1.2). Catalysed by acetyl-CoA carboxylase, biotin carboxylase subunit: accC (LHU95_21950); acetyl-CoA carboxylase carboxyl transferase subunit alpha: LHU95_18300; acetyl-CoA carboxylase carboxyl transferase subunit beta: accD (LHU95_23090); acetyl-CoA carboxylase biotin carboxyl carrier protein: LHU95_16025, accB (LHU95_21955).
- 3-Hydroxypropionyl-CoA <=> Propenoyl-CoA. 3-Hydroxypropionyl-CoA <=> Propenoyl-CoA + H2O (R03045, EC 4.2.1.17). Catalysed by enoyl-CoA hydratase: LHU95_18385.
- 3-Methylfumaryl-CoA <=> (3S)-Citramalyl-CoA. 3-Methylfumaryl-CoA + H2O <=> (3S)-Citramalyl-CoA (R09282, EC 4.2.1.153). Catalysed by 3-methylfumaryl-CoA hydratase: LHU95_13055, LHU95_17440.
- 4-Hydroxybutyryl-CoA <=> Crotonoyl-CoA. 4-Hydroxybutyryl-CoA <=> Crotonoyl-CoA + H2O (R10782, EC 4.2.1.120). Catalysed by 4-hydroxybutyryl-CoA dehydratase / vinylacetyl-CoA-Delta-isomerase: LHU95_19065.
- Crotonoyl-CoA <=> (S)-3-Hydroxybutanoyl-CoA. (S)-3-Hydroxybutanoyl-CoA <=> Crotonoyl-CoA + H2O (R03026, EC 4.2.1.17). Catalysed by enoyl-CoA hydratase: LHU95_18385.
- (S)-3-Hydroxybutanoyl-CoA <=> Acetoacetyl-CoA. (S)-3-Hydroxybutanoyl-CoA + NAD+ <=> Acetoacetyl-CoA + NADH + H+ (R01975, EC 1.1.1.35). Catalysed by 3-hydroxyacyl-CoA dehydrogenase: LHU95_02870.
- Acetoacetyl-CoA <=> Acetyl-CoA. 2 Acetyl-CoA <=> CoA + Acetoacetyl-CoA (R00238, EC 2.3.1.9). Catalysed by acetyl-CoA C-acetyltransferase: LHU95_10165, LHU95_14435, LHU95_21685.
- Catechol <=> 2-Hydroxymuconate semialdehyde. Catechol + Oxygen <=> 2-Hydroxymuconate semialdehyde (R00816, EC 1.13.11.2). Catalysed by catechol 2,3-dioxygenase: LHU95_15125.
- 2-Hydroxymuconate <=> gamma-Oxalocrotonate (R03966, EC 5.3.2.6). Catalysed by 4-oxalocrotonate tautomerase: LHU95_16970.
- 4-Methylcatechol <=> 2-Hydroxy-5-methyl-cis,cis-muconic semialdehyde. 4-Methylcatechol + Oxygen <=> 2-Hydroxy-5-methyl-cis,cis-muconic semialdehyde (R05295, EC 1.13.11.2). Catalysed by catechol 2,3-dioxygenase: LHU95_15125.
- 2-Hydroxy-5-methyl-cis,cis-muconate <=> 2-Oxo-5-methyl-cis-muconate (R05389, EC 5.3.2.6). Catalysed by 4-oxalocrotonate tautomerase: LHU95_16970.
- Acetoacetyl-CoA <=> (R)-3-Hydroxybutanoyl-CoA. (R)-3-Hydroxybutanoyl-CoA + NADP+ <=> Acetoacetyl-CoA + NADPH + H+ (R01977, EC 1.1.1.36). Catalysed by acetoacetyl-CoA reductase: phbB (LHU95_22760).
- (R)-3-Hydroxybutanoyl-CoA <=> Crotonoyl-CoA. (R)-3-Hydroxybutanoyl-CoA <=> Crotonoyl-CoA + H2O (R03027, EC 4.2.1.55). Catalysed by 3-hydroxybutyryl-CoA dehydratase: LHU95_12040.
- Oxaloacetate + Acetyl-CoA <=> Citrate. Citrate + CoA <=> Acetyl-CoA + H2O + Oxaloacetate (R00351, EC 2.3.3.1, 2.3.3.5). Catalysed by citrate synthase: gltA (LHU95_11925); 2-methylcitrate synthase: LHU95_06415.
- Isocitrate <=> Oxalosuccinate. Isocitrate + NADP+ <=> Oxalosuccinate + NADPH + H+ (R01899, EC 1.1.1.42). Catalysed by isocitrate dehydrogenase: LHU95_22535.
- Oxalosuccinate <=> 2-Oxoglutarate. Oxalosuccinate <=> 2-Oxoglutarate + CO2 (R00268, EC 1.1.1.42). Catalysed by isocitrate dehydrogenase: LHU95_22535.
- 2-Oxoglutarate <=> L-Glutamate. L-Glutamate + NADP+ + H2O <=> 2-Oxoglutarate + Ammonia + NADPH + H+ (R00248, EC 1.4.1.13). Catalysed by glutamate synthase (NADPH) large chain: gltB (LHU95_08030); glutamate synthase (NADPH) small chain: LHU95_08025.
- 5-Oxopentanoate <=> Glutarate. 5-Oxopentanoate + NAD+ + H2O <=> Glutarate + NADH + H+ (R02401, EC 1.2.1.20). Catalysed by succinate-semialdehyde dehydrogenase / glutarate-semialdehyde dehydrogenase: LHU95_06890.
- Glutaryl-CoA <=> Crotonoyl-CoA. Glutaryl-CoA + Electron-transferring flavoprotein <=> Crotonoyl-CoA + Reduced electron-transferring flavoprotein + CO2 (R02488, EC 1.3.8.6). Catalysed by glutaryl-CoA dehydrogenase: LHU95_21580.
- D-Lysine <=> 6-Amino-2-oxohexanoate (R13034). Catalysed by D-lysine oxidase: LHU95_00305.
- trans-3-Hydroxycinnamate <=> trans-2,3-Dihydroxycinnamate. trans-3-Hydroxycinnamate + Oxygen + NADH + H+ <=> trans-2,3-Dihydroxycinnamate + H2O + NAD+ (R06787, EC 1.14.13.127). Catalysed by 3-(3-hydroxy-phenyl)propionate hydroxylase: LHU95_01600.
- 5-Carboxy-2-pentenoyl-CoA <=> (3S)-3-Hydroxyadipyl-CoA. 5-Carboxy-2-pentenoyl-CoA + H2O <=> (3S)-3-Hydroxyadipyl-CoA (R06942, EC 4.2.1.17). Catalysed by enoyl-CoA hydratase: LHU95_18385.
- (3S)-3-Hydroxyadipyl-CoA <=> 3-Oxoadipyl-CoA. (3S)-3-Hydroxyadipyl-CoA + NAD+ <=> 3-Oxoadipyl-CoA + NADH + H+ (R06941, EC 1.1.1.157). Catalysed by 3-hydroxybutyryl-CoA dehydrogenase: LHU95_10780, LHU95_14685, LHU95_22400.
- Coenzyme M 7-mercaptoheptanoylthreonine-phosphate heterodisulfide <=> Coenzyme B + Coenzyme M. Coenzyme B + Coenzyme M + 2 Oxidized ferredoxin <=> Coenzyme M 7-mercaptoheptanoylthreonine-phosphate heterodisulfide + 2 Reduced ferredoxin + 2 H+ (R11931, EC 1.8.7.3). Catalysed by heterodisulfide reductase subunit B2: LHU95_22225.
- Coenzyme M 7-mercaptoheptanoylthreonine-phosphate heterodisulfide <=> Coenzyme B + Coenzyme M. Coenzyme B + Coenzyme M + 2 Coenzyme F420 + 2 Reduced ferredoxin + 2 H+ <=> Coenzyme M 7-mercaptoheptanoylthreonine-phosphate heterodisulfide + 2 Reduced coenzyme F420 + 2 Oxidized ferredoxin (R11928, EC 1.8.98.4). Catalysed by heterodisulfide reductase subunit B2: LHU95_22225.
- Coenzyme M 7-mercaptoheptanoylthreonine-phosphate heterodisulfide <=> Coenzyme B + Coenzyme M. Coenzyme B + Coenzyme M + 2 Reduced ferredoxin + 2 H+ <=> Coenzyme M 7-mercaptoheptanoylthreonine-phosphate heterodisulfide + 2 Oxidized ferredoxin + 2 Hydrogen (R11943, EC 1.8.98.5). Catalysed by heterodisulfide reductase subunit B2: LHU95_22225.
- Coenzyme M 7-mercaptoheptanoylthreonine-phosphate heterodisulfide <=> Coenzyme B + Coenzyme M. Coenzyme B + Coenzyme M + 2 Reduced ferredoxin + 2 CO2 + 2 H+ <=> Coenzyme M 7-mercaptoheptanoylthreonine-phosphate heterodisulfide + 2 Oxidized ferredoxin + 2 Formate (R11944, EC 1.8.98.6). Catalysed by heterodisulfide reductase subunit B2: LHU95_22225.
- Acetate <=> Acetyl phosphate. ATP + Acetate <=> ADP + Acetyl phosphate (R00315, EC 2.7.2.1). Catalysed by acetate kinase: LHU95_07065.
- Acetate <=> Acetyl-CoA. ATP + Acetate + CoA <=> AMP + Diphosphate + Acetyl-CoA (R00235, EC 6.2.1.1). Catalysed by acetyl-CoA synthetase: acs (LHU95_04560).
- Formate + Tetrahydrofolate <=> 10-Formyltetrahydrofolate. Tetrahydrofolate + Formate + ATP <=> ADP + Orthophosphate + 10-Formyltetrahydrofolate (R00943, EC 6.3.4.3). Catalysed by formate--tetrahydrofolate ligase: LHU95_18145.
- 10-Formyltetrahydrofolate <=> 5,10-Methenyltetrahydrofolate. 5,10-Methenyltetrahydrofolate + H2O <=> 10-Formyltetrahydrofolate + H+ (R01655, EC 3.5.4.9). Catalysed by methylenetetrahydrofolate dehydrogenase (NADP+) / methenyltetrahydrofolate cyclohydrolase: folD (LHU95_01170).
- 5,10-Methenyltetrahydrofolate <=> 5,10-Methylenetetrahydrofolate. 5,10-Methylenetetrahydrofolate + NADP+ <=> 5,10-Methenyltetrahydrofolate + NADPH (R01220, EC 1.5.1.5). Catalysed by methylenetetrahydrofolate dehydrogenase (NADP+) / methenyltetrahydrofolate cyclohydrolase: folD.
- 5,10-Methylenetetrahydrofolate <=> 5-Methyltetrahydrofolate. 5-Methyltetrahydrofolate + NAD+ <=> 5,10-Methylenetetrahydrofolate + NADH + H+ (R07168, EC 1.5.1.54). Catalysed by methylenetetrahydrofolate reductase (NADH): metF (LHU95_01940).
- Fumarate <=> Succinate. Fumarate + Coenzyme M + Coenzyme B <=> Succinate + Coenzyme M 7-mercaptoheptanoylthreonine-phosphate heterodisulfide (R10660, EC 1.3.4.1). Catalysed by fumarate reductase (CoM/CoB) subunit A: LHU95_15895.
- (2R)-3-Sulfolactate <=> 3-Sulfopyruvate. (2R)-3-Sulfolactate + NAD+ <=> 3-Sulfopyruvate + NADH + H+ (R07136, EC 1.1.1.37). Catalysed by malate dehydrogenase: mdh.
- D-Galactonate <=> 2-Dehydro-3-deoxy-D-galactonate. D-Galactonate <=> 2-Dehydro-3-deoxy-D-galactonate + H2O (R03033, EC 4.2.1.6). Catalysed by galactonate dehydratase: LHU95_05840.
- L-Aspartate <=> 4-Phospho-L-aspartate. ATP + L-Aspartate <=> ADP + 4-Phospho-L-aspartate (R00480, EC 2.7.2.4). Catalysed by aspartate kinase: LHU95_08945.
- 4-Phospho-L-aspartate <=> L-Aspartate 4-semialdehyde. L-Aspartate 4-semialdehyde + Orthophosphate + NADP+ <=> 4-Phospho-L-aspartate + NADPH + H+ (R02291, EC 1.2.1.11). Catalysed by aspartate-semialdehyde dehydrogenase: LHU95_20560, LHU95_22315.
- Oxaloacetate <=> Phosphoenolpyruvate. ATP + Oxaloacetate <=> ADP + Phosphoenolpyruvate + CO2 (R00341, EC 4.1.1.49). Catalysed by phosphoenolpyruvate carboxykinase (ATP): LHU95_22450.
- 2-Oxo-2,3-dihydrofuran-5-acetate <=> 3-Oxoadipate. 2-Oxo-2,3-dihydrofuran-5-acetate + H2O <=> 3-Oxoadipate (R02991, EC 3.1.1.24). Catalysed by 3-oxoadipate enol-lactonase: LHU95_11830.
- 4,5-Dihydroxyphthalate <=> 3,4-Dihydroxybenzoate. 4,5-Dihydroxyphthalate <=> 3,4-Dihydroxybenzoate + CO2 (R01635, EC 4.1.1.55). Catalysed by 4,5-dihydroxyphthalate decarboxylase: LHU95_07655.
- Thiosulfate <=> Tetrathionate. 2 Thiosulfate + 2 Ferricytochrome c <=> Tetrathionate + 2 Ferrocytochrome c (R00029, EC 1.8.2.2). Catalysed by thiosulfate dehydrogenase: LHU95_09835.
- Thiosulfate <=> Sulfate. Thiosulfate + 5 H2O + 8 Ferricytochrome c <=> 2 Sulfate + 8 Ferrocytochrome c + 10 H+ (R10151). Catalysed by L-cysteine S-thiosulfotransferase: soxA (LHU95_08325), soxA (LHU95_15305); L-cysteine S-thiosulfotransferase: soxX (LHU95_08340), soxX (LHU95_15320); S-sulfosulfanyl-L-cysteine sulfohydrolase: soxB (LHU95_15300); sulfane dehydrogenase subunit SoxC: soxC (LHU95_15255); sulfur-oxidizing protein SoxY: soxY (LHU95_15315); sulfur-oxidizing protein SoxZ: LHU95_01400, LHU95_08330, soxZ (LHU95_15310); S-disulfanyl-L-cysteine oxidoreductase SoxD: LHU95_15250.
- Anthranilate <=> Catechol. Anthranilate + Oxygen + NADH + H+ <=> Catechol + Ammonia + CO2 + NAD+ (R00823, EC 1.14.12.1). Catalysed by anthranilate 1,2-dioxygenase large subunit: LHU95_16455; anthranilate 1,2-dioxygenase small subunit: LHU95_16460; anthranilate 1,2-dioxygenase ferredoxin component: LHU95_16465.
- Anthranilate <=> Catechol. Anthranilate + Oxygen + NADPH + H+ <=> Catechol + Ammonia + CO2 + NADP+ (R00825, EC 1.14.12.1). Catalysed by anthranilate 1,2-dioxygenase large subunit: LHU95_16455; anthranilate 1,2-dioxygenase small subunit: LHU95_16460; anthranilate 1,2-dioxygenase ferredoxin component: LHU95_16465.
- Hydrogen sulfide <=> Sulfur. Hydrogen sulfide + 2 Ferricytochrome c <=> Sulfur + 2 Ferrocytochrome c + 2 H+ (R09499, EC 1.8.2.3). Catalysed by sulfide dehydrogenase [flavocytochrome c] flavoprotein chain: LHU95_01390, LHU95_15260; cytochrome subunit of sulfide dehydrogenase: LHU95_01385.
- Acetaldehyde <=> Acetate. Acetaldehyde + NAD+ + H2O <=> Acetate + NADH + H+ (R00710, EC 1.2.1.3). Catalysed by aldehyde dehydrogenase (NAD+): LHU95_10375, LHU95_12930.
- Acetate <=> Acetyl-CoA. ATP + Acetate + CoA <=> ADP + Acetyl-CoA + Orthophosphate (R00229, EC 6.2.1.13). Catalysed by acetate---CoA ligase (ADP-forming): LHU95_13525, LHU95_22185.
- Glycolate <=> Glyoxylate. Glycolate + NADP+ <=> Glyoxylate + NADPH + H+ (R00465, EC 1.1.1.79). Catalysed by glyoxylate/hydroxypyruvate reductase: LHU95_01785, LHU95_03085, LHU95_08255.
- Glycolate <=> Glyoxylate. Glycolate + Oxygen <=> Glyoxylate + Hydrogen peroxide (R00475, EC 1.1.3.15). Catalysed by glycolate dehydrogenase FAD-linked subunit: LHU95_00335; glycolate dehydrogenase FAD-binding subunit: LHU95_00340; glycolate dehydrogenase iron-sulfur subunit: glcF (LHU95_20480).
- Glycolate <=> Glyoxylate. Glycolate + Acceptor <=> Glyoxylate + Reduced acceptor (R00476, EC 1.1.99.14). Catalysed by glycolate dehydrogenase FAD-linked subunit: LHU95_00335; glycolate dehydrogenase FAD-binding subunit: LHU95_00340; glycolate dehydrogenase iron-sulfur subunit: glcF.
- Fumarate + Acetoacetate <=> 4-Fumarylacetoacetate. Acetoacetate + Fumarate <=> 4-Fumarylacetoacetate + H2O (R01364, EC 3.7.1.2). Catalysed by fumarylacetoacetase: fahA (LHU95_01645).
- (S)-Malate <=> Glyoxylate. (S)-Malate + CoA <=> Acetyl-CoA + H2O + Glyoxylate (R00472, EC 2.3.3.9). Catalysed by malate synthase: LHU95_09105.
- Pyruvate <=> Phosphoenolpyruvate. ATP + Pyruvate <=> ADP + Phosphoenolpyruvate (R00200, EC 2.7.1.40). Catalysed by pyruvate kinase: pyk (LHU95_19695).
- Phosphonoacetaldehyde <=> Acetaldehyde. Phosphonoacetaldehyde + H2O <=> Acetaldehyde + Orthophosphate (R00747, EC 3.11.1.1). Catalysed by phosphonoacetaldehyde hydrolase: LHU95_10220.
- Pyruvate <=> Acetyl-CoA. Pyruvate + CoA + NAD+ <=> Acetyl-CoA + CO2 + NADH + H+ (R00209, EC 1.2.1.104). Catalysed by pyruvate dehydrogenase E1 component subunit alpha: pdhA (LHU95_09040); pyruvate dehydrogenase E1 component subunit beta: LHU95_09045; pyruvate dehydrogenase E1 component: LHU95_06680; dihydrolipoyl dehydrogenase: lpdA (LHU95_04320), lpdA (LHU95_09060); pyruvate dehydrogenase E2 component (dihydrolipoyllysine-residue acetyltransferase): LHU95_09050.
- Pyruvate + Succinate semialdehyde <=> 2,4-Dihydroxyhept-2-enedioate. Succinate semialdehyde + Pyruvate <=> 2,4-Dihydroxyhept-2-enedioate (R01647, EC 4.1.2.52). Catalysed by 4-hydroxy-2-oxoheptanedioate aldolase: LHU95_00030, LHU95_12370.
- Succinate semialdehyde <=> Succinate. Succinate semialdehyde + NAD+ + H2O <=> Succinate + NADH + H+ (R00713, EC 1.2.1.16). Catalysed by succinate-semialdehyde dehydrogenase / glutarate-semialdehyde dehydrogenase: LHU95_06890.
- Succinate semialdehyde <=> Succinate. Succinate semialdehyde + NADP+ + H2O <=> Succinate + NADPH + H+ (R00714, EC 1.2.1.16, 1.2.1.79). Catalysed by succinate-semialdehyde dehydrogenase / glutarate-semialdehyde dehydrogenase: LHU95_06890.
- (S)-3-Hydroxybutanoyl-CoA <=> Acetoacetyl-CoA. (S)-3-Hydroxybutanoyl-CoA + NADP+ <=> Acetoacetyl-CoA + NADPH + H+ (R01976, EC 1.1.1.157). Catalysed by 3-hydroxybutyryl-CoA dehydrogenase: LHU95_10780, LHU95_14685, LHU95_22400.
- Adipyl-CoA <=> 5-Carboxy-2-pentenoyl-CoA. Adipyl-CoA + FAD <=> 5-Carboxy-2-pentenoyl-CoA + FADH2 (R06943, EC 1.3.99.-). Catalysed by acyl-CoA dehydrogenase: LHU95_06000.
- L-Glutamate <=> L-Glutamine. 2 L-Glutamate + NADP+ <=> L-Glutamine + 2-Oxoglutarate + NADPH + H+ (R00114, EC 1.4.1.13). Catalysed by glutamate synthase (NADPH) large chain: gltB; glutamate synthase (NADPH) small chain: LHU95_08025.
- 2-Oxoglutarate <=> Succinyl-CoA. 2-Oxoglutarate + CoA + NAD+ <=> Succinyl-CoA + CO2 + NADH + H+ (R08549, EC 1.2.1.105). Catalysed by 2-oxoglutarate dehydrogenase E1 component: LHU95_03880; dihydrolipoyl dehydrogenase: lpdA; 2-oxoglutarate dehydrogenase E2 component (dihydrolipoamide succinyltransferase): odhB (LHU95_03885).
- 4-Aminobutanoate <=> Succinate semialdehyde. 4-Aminobutanoate + Pyruvate <=> Succinate semialdehyde + L-Alanine (R10178, EC 2.6.1.96). Catalysed by 4-aminobutyrate---pyruvate transaminase: LHU95_07355, LHU95_09880.
- L-Glutamate <=> L-Glutamyl-tRNA(Glu). tRNA(Glu) + L-Glutamate + ATP <=> L-Glutamyl-tRNA(Glu) + Diphosphate + AMP (R05578, EC 6.1.1.17). Catalysed by glutamyl-tRNA synthetase: LHU95_03615, gltX (LHU95_08465).
- (S)-4-Amino-5-oxopentanoate <=> 5-Aminolevulinate. 5-Aminolevulinate <=> (S)-4-Amino-5-oxopentanoate (R02272, EC 5.4.3.8). Catalysed by glutamate-1-semialdehyde 2,1-aminomutase: LHU95_00370, LHU95_05745, LHU95_08200.
- 5-Aminolevulinate <=> Porphobilinogen. 2 5-Aminolevulinate <=> Porphobilinogen + 2 H2O (R00036, EC 4.2.1.24). Catalysed by porphobilinogen synthase: hemB (LHU95_12890).
- Porphobilinogen <=> Hydroxymethylbilane. 4 Porphobilinogen + H2O <=> Hydroxymethylbilane + 4 Ammonia (R00084, EC 2.5.1.61). Catalysed by hydroxymethylbilane synthase: hemC (LHU95_02730), hemC (LHU95_14015).
- Hydroxymethylbilane <=> Uroporphyrinogen III. Hydroxymethylbilane <=> Uroporphyrinogen III + H2O (R03165, EC 4.2.1.75). Catalysed by uroporphyrinogen-III synthase: LHU95_02725.
- Uroporphyrinogen III <=> Precorrin 2. 2 S-Adenosyl-L-methionine + Uroporphyrinogen III <=> 2 S-Adenosyl-L-homocysteine + Precorrin 2 (R03194, EC 2.1.1.107). Catalysed by uroporphyrin-III C-methyltransferase / precorrin-2 dehydrogenase / sirohydrochlorin ferrochelatase: cysG (LHU95_18820); uroporphyrin-III C-methyltransferase: cobA (LHU95_18120).
- Precorrin 2 <=> Sirohydrochlorin. Precorrin 2 + NAD+ <=> Sirohydrochlorin + NADH + H+ (R03947, EC 1.3.1.76). Catalysed by uroporphyrin-III C-methyltransferase / precorrin-2 dehydrogenase / sirohydrochlorin ferrochelatase: cysG.
- Isocitrate <=> Glyoxylate. Isocitrate <=> Succinate + Glyoxylate (R00479, EC 4.1.3.1). Catalysed by isocitrate/methylisocitrate lyase: aceA.
- 3-Phospho-D-glycerate <=> 3-Phosphonooxypyruvate. 3-Phospho-D-glycerate + NAD+ <=> 3-Phosphonooxypyruvate + NADH + H+ (R01513, EC 1.1.1.95). Catalysed by D-3-phosphoglycerate dehydrogenase / 2-oxoglutarate reductase: LHU95_04410, LHU95_11920, serA (LHU95_16175), LHU95_18035, LHU95_21130.
- D-Ribose 5-phosphate <=> 5-Phospho-alpha-D-ribose 1-diphosphate. ATP + D-Ribose 5-phosphate <=> AMP + 5-Phospho-alpha-D-ribose 1-diphosphate (R01049, EC 2.7.6.1). Catalysed by ribose-phosphate pyrophosphokinase: LHU95_11415.

The pathway described above: Microbial metabolism in diverse environments - Sediminicoccus rosea
KEGG pathway srf01120
Class: Pathway map
